Cardiolipin Biosynthesis CL(i-13:0/i-18:0/i-15:0/i-13:0) (SMP0059018, PW059954)

Organism: Homo sapiens
Category: Disease

Description
Cardiolipin (CL) is an important component of the inner mitochondrial membrane where it constitutes about 20% of the total lipid composition. It is essential for the optimal function of numerous enzymes that are involved in mitochondrial energy metabolism. (Wikipedia) Cardiolipin biosynthesis occurs mainly in the mitochondria, but there also exists an alternative synthesis route for CDP-diacylglycerol that takes place in the endoplasmic reticulum. This second route may supplement this pathway. All membrane-localized enzymes are coloured dark green in the image. First, dihydroxyacetone phosphate (or glycerone phosphate) from glycolysis is used by the cytosolic enzyme glycerol-3-phosphate dehydrogenase [NAD(+)] to synthesize sn-glycerol 3-phosphate. Second, the mitochondrial outer membrane enzyme glycerol-3-phosphate acyltransferase esterifies an acyl-group to the sn-1 position of sn-glycerol 3-phosphate to form 1-acyl-sn-glycerol 3-phosphate (lysophosphatidic acid or LPA). Third, the enzyme 1-acyl-sn-glycerol-3-phosphate acyltransferase converts LPA into phosphatidic acid (PA or 1,2-diacyl-sn-glycerol 3-phosphate) by esterifying an acyl-group to the sn-2 position of the glycerol backbone. PA is then transferred to the inner mitochondrial membrane to continue cardiolipin synthesis. Fourth, magnesium-dependent phosphatidate cytidylyltransferase catalyzes the conversion of PA into CDP-diacylglycerol. Fifth, CDP-diacylglycerol--glycerol-3-phosphate 3-phosphatidyltransferase synthesizes phosphatidylglycerophosphate (PGP). Sixth, phosphatidylglycerophosphatase and protein-tyrosine phosphatase dephosphorylates PGP to form phosphatidylglycerol (PG). Last, cardiolipin synthase catalyzes the synthesis of cardiolipin by transferring a phosphatidyl group from a second CDP-diacylglycerol to PG. It requires a divalent metal cation cofactor. Newly synthesized cardiolipins undergo remodeling, a process carried out by the enzyme tafazzin. A mutated tafazzin gene disrupts this post-synthetic remodeling and causes Barth syndrome (BTHS), an X-linked human disease (PMID: 16973164). BTHS patients seem to lack acyl specificity and consequently, many potential cardiolipin species can exist (PMID: 16226238).

Proteins
Phosphatidate cytidylyltransferase 2 (CDS2, O95674); Cardiolipin synthase (CRLS1, Q9UJA2); CDP-diacylglycerol--glycerol-3-phosphate 3-phosphatidyltransferase, mitochondrial (PGS1, Q32NB8); Glycerol-3-phosphate acyltransferase 1, mitochondrial (GPAM, Q9HCL2); Glycerol-3-phosphate dehydrogenase [NAD(+)], cytoplasmic (GPD1, P21695); Phosphatidylglycerophosphatase and protein-tyrosine phosphatase 1 (PTPMT1, Q8WUK0); 1-acyl-sn-glycerol-3-phosphate acyltransferase epsilon (AGPAT5, Q9NUQ2)

Metabolites
CDP-DG(i-13:0/i-18:0); CDP-DG(i-15:0/i-13:0); CL(i-13:0/i-18:0/i-15:0/i-13:0); Coenzyme A; Cytidine monophosphate; Cytidine triphosphate; Dihydroxyacetone phosphate; Glycerol 3-phosphate; Hydrogen Ion; Isooctadecanoyl-CoA; Isotridecanoyl-CoA; LPA(i-13:0/0:0); NAD; NADH; PA(i-13:0/i-18:0); PG(i-13:0/i-18:0); PGP(i-13:0/i-18:0); Phosphate; Pyrophosphate; Water

Steps
1. NADH + Dihydroxyacetone phosphate + Hydrogen Ion => NAD + Glycerol 3-phosphate; catalyst: Glycerol-3-phosphate dehydrogenase [NAD(+)], cytoplasmic (GPD1)
2. Isotridecanoyl-CoA + Glycerol 3-phosphate => Coenzyme A + LPA(i-13:0/0:0); catalyst: Glycerol-3-phosphate acyltransferase 1, mitochondrial (GPAM)
3. LPA(i-13:0/0:0) + Isooctadecanoyl-CoA => Coenzyme A + PA(i-13:0/i-18:0); catalyst: 1-acyl-sn-glycerol-3-phosphate acyltransferase epsilon (AGPAT5)
4. Cytidine triphosphate + PA(i-13:0/i-18:0) => CDP-DG(i-13:0/i-18:0) + Pyrophosphate; catalyst: Phosphatidate cytidylyltransferase 2 (CDS2); EC 2.7.7.41
5. CDP-DG(i-13:0/i-18:0) + Glycerol 3-phosphate => Cytidine monophosphate + PGP(i-13:0/i-18:0); catalyst: CDP-diacylglycerol--glycerol-3-phosphate 3-phosphatidyltransferase, mitochondrial (PGS1); EC 2.7.8.5
6. PGP(i-13:0/i-18:0) + Water => PG(i-13:0/i-18:0) + Phosphate; catalyst: Phosphatidylglycerophosphatase and protein-tyrosine phosphatase 1 (PTPMT1)
7. PG(i-13:0/i-18:0) + CDP-DG(i-15:0/i-13:0) => Cytidine monophosphate + CL(i-13:0/i-18:0/i-15:0/i-13:0); catalyst: Cardiolipin synthase (CRLS1)

Linked pathways
Glycolysis via Dihydroxyacetone phosphate

References
PMID 16678169, PMID 21173190, PMID 22409430, PMID 18238778, PMID 16460752, PMID 24549054, PMID 7772607, PMID 14702039, PMID 17974005